One subsystem of AGORA2 Finegoldia magna ACS 171 V Col3, a genome-scale metabolic model of Finegoldia magna ACS 171 V Col3, version 2.01: 5 reactions and 6 genes.

1. Formate Dehydrogenase, EC 1.2.1.2
   Formate + NAD+ → CO2 + NADH  (cytosol)
   Genes: HMPREF9261_RS07855 or HMPREF9261_RS03155

2. Glyoxylate Oxidase
   glyoxylate + H2O + NAD+ → 2 H+ + NADH + oxalate(2-)  (cytosol)
   Genes: HMPREF9261_RS03755

3. Glycolate dehydrogenase (NAD), EC 1.1.1.26
   glyoxylate + H+ + NADH → glycolate + NAD+  (cytosol)
   Genes: HMPREF9261_RS08465 and HMPREF9261_RS08465

4. Glycolate Dehydrogenase (NADP), EC 1.1.1.79
   glyoxylate + H+ + NADPH → glycolate + NADP+  (cytosol)
   Genes: HMPREF9261_RS08465 and HMPREF9261_RS08465

5. Phosphoglycolate Phosphatase, EC 3.1.3.18
   2-phosphonatoglycolate(3-) + H2O → glycolate + phosphate  (cytosol)
   Genes: HMPREF9261_RS01675 or HMPREF9261_RS03165

Subsystem: Glyoxylate and dicarboxylate metabolism